One subsystem of PR_BR_Cellulose (itsamit/BovineGut), a genome-scale metabolic model of an organism or community that the file does not name: 29 reactions and 44 genes.
The model file names no subsystems; reactions are grouped by the subsystem or pathway that their identifiers have in BiGG, VMH, KEGG or MetaCyc, so a group may be only a fragment of its pathway.

1. N-Acetyl-L-aspartate amidohydrolase, EC 3.5.1.15
   N-Acetyl-L-aspartate + H2O <-> Acetate + L-Aspartate  (c0br)
   Genes: fig|6666666.1104739.peg.375

2. L-Aspartic acid:oxygen oxidoreductase (deaminating), EC 1.4.3.16, 1.4.3.2
   O2 + H2O + L-Aspartate -> H2O2 + NH3 + Oxaloacetate  (c0br)
   Genes: fig|6666666.1104739.peg.541

3. L-Aspartate:2-oxoglutarate aminotransferase, EC 2.6.1.1
   2-Oxoglutarate + L-Aspartate <-> L-Glutamate + Oxaloacetate  (c0br)
   Genes: fig|6666666.1104739.peg.1601 or fig|6666666.1104739.peg.739 or fig|6666666.1104739.peg.1702 or fig|6666666.1104739.peg.744 or fig|6666666.1104739.peg.1002 or fig|6666666.1104739.peg.1310

4. L glutamine D fructose 6 phosphate isomerase deaminating, EC 2.6.1.16
   L-Glutamine + D-fructose-6-phosphate <-> L-Glutamate + D-Glucosamine phosphate  (c0br)
   Genes: fig|6666666.1104739.peg.394 or fig|6666666.1104739.peg.1538

5. L-Glutamate:ammonia ligase (ADP-forming), EC 6.3.1.2
   ATP + NH3 + L-Glutamate -> ADP + Phosphate + L-Glutamine + H+  (c0br)
   Genes: fig|6666666.1104739.peg.1521 or fig|6666666.1104739.peg.606

6. L-Glutamine amidohydrolase, EC 3.5.1.2, 3.5.1.38, 6.3.5.4
   H2O + L-Glutamine -> NH3 + L-Glutamate  (c0br)
   Genes: fig|6666666.1104739.peg.451

7. L-Glutamate:NADP+ oxidoreductase (deaminating), EC 1.4.1.3, 1.4.1.4
   H2O + NADP + L-Glutamate <-> NADPH + NH3 + 2-Oxoglutarate + H+  (c0br)
   Genes: fig|6666666.1104739.peg.1142

8. L-Glutamate:NADP+ oxidoreductase (transaminating), EC 1.4.1.13
   NADP + 2 L-Glutamate <-> NADPH + 2-Oxoglutarate + L-Glutamine + H+  (c0br)
   Genes: (fig|6666666.1104739.peg.226) and (fig|6666666.1104739.peg.225)

9. L-aspartate:L-glutamine amido-ligase (AMP-forming), EC 6.3.5.4
   L-Glutamine + ATP + H2O + L-Aspartate -> L-Asparagine + 2 H+ + AMP + L-Glutamate + PPi  (c0br)
   Genes: unknown gene

10. L glutamate 1 carboxy lyase 4 aminobutanoate forming, EC 4.1.1.15
   L-Glutamate + H+ -> CO2 + GABA  (c0br)
   Genes: fig|6666666.1104739.peg.1387

11. L-Citrulline:L-aspartate ligase (AMP-forming), EC 6.3.4.5
   ATP + L-Aspartate + Citrulline <-> PPi + AMP + 2 H+ + L-Argininosuccinate  (c0br)
   Genes: fig|6666666.1104739.peg.316

12. 2 Nomega L argininosuccinate arginine lyase fumarate forming, EC 4.3.2.1
   L-Argininosuccinate <-> L-Arginine + Fumarate  (c0br)
   Genes: fig|6666666.1104739.peg.317

13. L-Alanine:glyoxylate aminotransferase, EC 2.6.1.44
   Glyoxalate + L-Alanine <-> Pyruvate + Glycine  (c0br)
   Genes: (fig|6666666.1104739.peg.1377) and (fig|6666666.1104739.peg.1377)

14. Carbon dioxide ammonia ligase ADP forming carbamate phosphorylating, EC 6.3.4.16, 6.3.4.16-
   H2O + 2 ATP + CO2 + NH3 <-> Carbamoylphosphate + 2 ADP + Phosphate + 3 H+  (c0br)
   Genes: fig|6666666.1104739.peg.180

15. Carbon dioxide ammonia ligase ADP forming carbamate phosphorylating, EC 6.3.4.16, 6.3.4.16-
   H2O + 2 ATP + CO2 + NH3 <-> 2 ADP + Phosphate + 3 H+ + Carbamoylphosphate  (c0pr)
   Genes: fig|6666666.670881.peg.2076

16. L-Alanine:NAD+ oxidoreductase (deaminating), EC 1.4.1.1
   H2O + NAD + L-Alanine <-> NADH + NH3 + Pyruvate + H+  (c0pr)
   Genes: fig|6666666.670881.peg.2179

17. S 1 pyrroline 5 carboxylate NAD plus oxidoreductase, EC 1.5.1.12
   2 H2O + 1-Pyrroline-5-carboxylate + NAD -> L-Glutamate + NADH + H+  (c0pr)
   Genes: unknown gene

18. L glutamine D fructose 6 phosphate isomerase deaminating, EC 2.6.1.16
   L-Glutamine + D-fructose-6-phosphate <-> D-Glucosamine phosphate + L-Glutamate  (c0pr)
   Genes: fig|6666666.670881.peg.1369

19. L-Glutamate:ammonia ligase (ADP-forming), EC 6.3.1.2
   ATP + NH3 + L-Glutamate -> ADP + Phosphate + L-Glutamine + H+  (c0pr)
   Genes: fig|6666666.670881.peg.1490 or fig|6666666.670881.peg.2058 or fig|6666666.670881.peg.2183

20. L-aspartate:L-glutamine amido-ligase (AMP-forming), EC 6.3.5.4
   L-Glutamine + H2O + ATP + L-Aspartate -> L-Asparagine + PPi + AMP + L-Glutamate + 2 H+  (c0pr)
   Genes: fig|6666666.670881.peg.2082

21. L-Glutamate:NADP+ oxidoreductase (deaminating), EC 1.4.1.3, 1.4.1.4
   H2O + NADP + L-Glutamate <-> NADPH + NH3 + 2-Oxoglutarate + H+  (c0pr)
   Genes: fig|6666666.670881.peg.1283 or fig|6666666.670881.peg.2196

22. L-Aspartate:2-oxoglutarate aminotransferase, EC 2.6.1.1
   2-Oxoglutarate + L-Aspartate <-> L-Glutamate + Oxaloacetate  (c0pr)
   Genes: fig|6666666.670881.peg.2014 or fig|6666666.670881.peg.1078 or fig|6666666.670881.peg.1239

23. L-Glutamate:NADP+ oxidoreductase (transaminating), EC 1.4.1.13
   NADP + 2 L-Glutamate <-> NADPH + 2-Oxoglutarate + L-Glutamine + H+  (c0pr)
   Genes: fig|6666666.670881.peg.2060 and (fig|6666666.670881.peg.2615 or fig|6666666.670881.peg.301 or fig|6666666.670881.peg.2061)

24. L-Glutamine amidohydrolase, EC 3.5.1.2, 3.5.1.38, 6.3.5.4
   H2O + L-Glutamine -> NH3 + L-Glutamate  (c0pr)
   Genes: fig|6666666.670881.peg.672 or fig|6666666.670881.peg.843

25. L-Asparagine amidohydrolase, EC 3.5.1.1, 3.5.1.38
   H2O + L-Asparagine -> NH3 + L-Aspartate  (c0pr)
   Genes: fig|6666666.670881.peg.1434

26. L-Aspartic acid:oxygen oxidoreductase (deaminating), EC 1.4.3.16, 1.4.3.2
   O2 + H2O + L-Aspartate -> H2O2 + NH3 + Oxaloacetate  (c0pr)
   Genes: fig|6666666.670881.peg.2099

27. L-Aspartate:ammonia ligase (AMP-forming), EC 6.3.1.1, 6.3.5.4
   ATP + NH3 + L-Aspartate -> PPi + AMP + 2 H+ + L-Asparagine  (c0pr)
   Genes: fig|6666666.670881.peg.1801

28. L-Citrulline:L-aspartate ligase (AMP-forming), EC 6.3.4.5
   Citrulline + ATP + L-Aspartate <-> PPi + AMP + 2 H+ + L-Argininosuccinate  (c0pr)
   Genes: fig|6666666.670881.peg.2306

29. 2 Nomega L argininosuccinate arginine lyase fumarate forming, EC 4.3.2.1
   L-Argininosuccinate <-> L-Arginine + Fumarate  (c0pr)
   Genes: fig|6666666.670881.peg.2503

Subsystem: Alanine, aspartate and glutamate metabolism